One subsystem of Path2Models BMID000000140810, a genome-scale metabolic model of Vibrio cholerae O1 str. 2010EL-1786: 7 reactions and 8 genes.
The model assigns no subsystems; reactions are grouped by the KEGG pathway of their KEGG reaction, so a group may be only a fragment of its pathway. Arrows are two-way because the pipeline did not curate directions.

- D-xylulose 5-phosphate(2-) <-> D-ribulose 5-phosphate(2-) in the intracellular. D-Ribulose-5-phosphate 3-epimerase (EC 5.1.3.1), encoded by Vch1786_I2120.
- H(+) + diphosphate(3-) + UDP-D-glucose(2-) <-> H(+) + UTP (3-) + alpha-D-glucose 1-phosphate(2-) in the intracellular. UTP:alpha-D-glucose-1-phosphate uridylyltransferase (EC 2.7.7.9), encoded by Vch1786_I2705.
- H2O + UDP-D-glucose(2-) + 2 NAD(+) <-> 3 H(+) + 2 NADH(2-) + UDP-alpha-D-glucuronate(3-) in the intracellular. UDP-glucose:NAD+ 6-oxidoreductase (EC 1.1.1.22), encoded by Vch1786_II0470.
- H2O + NADP(+) + 2,5-dioxopentanoate <-> 2 H(+) + 2-oxoglutarate + NADPH in the intracellular. 2,5-dioxopentanoate:NADP+ 5-oxidoreductase (EC 1.2.1.-, 1.2.1.26, 1.2.1.3), encoded by Vch1786_I0326 or Vch1786_I1312.
- D-xylulose 5-phosphate(2-) <-> L-ribulose 5-phosphate(2-) in the intracellular. L-ribulose-5-phosphate 4-epimerase (EC 5.1.3.4), encoded by Vch1786_II1035.
- L-xylulose 5-phosphate(2-) <-> L-ribulose 5-phosphate(2-) in the intracellular. L-ribulose-5-phosphate 3-epimerase (EC 5.-.-.-, 5.1.3.1, 5.1.3.22), encoded by Vch1786_II1032.
- H(+) + 3-dehydro-L-gulonate 6-phosphate <-> L-xylulose 5-phosphate(2-) + CO(2) in the intracellular. 3-dehydro-L-gulonate-6-phosphate carboxy-lyase (EC 4.1.1.85), encoded by Vch1786_II1033.

Subsystem: Pentose and glucuronate interconversions